bin_23_metaspades (gzampieri/coco_paper): Vitamins and Cofactor Biosynthesis
Organism: an organism or community that the file does not name
5 reactions and 2 genes.
The model file names no subsystems; reactions are grouped by the subsystem or pathway that their identifiers have in BiGG, VMH, KEGG or MetaCyc, so a group may be only a fragment of its pathway.

1. Adenosylcobinamide-phosphate synthase, EC 6.3.1.10
   1-Aminopropan-2-ol + ATP + Adenosyl-cobyric acid => Adenosyl cobinamide + ADP + H+ + Phosphate  (cytosol)
   Genes: bin_23_metaspades__1_22

2. Hydroxymethylpyrimidine kinase (CTP)
   4-Amino-5-hydroxymethyl-2-methylpyrimidine + CTP => 4-Amino-2-methyl-5-phosphomethylpyrimidine + CDP + H+  (cytosol)
   Genes: bin_23_metaspades__1_1078

3. Hydroxymethylpyrimidine kinase (UTP)
   4-Amino-5-hydroxymethyl-2-methylpyrimidine + UTP => 4-Amino-2-methyl-5-phosphomethylpyrimidine + H+ + UDP  (cytosol)
   Genes: bin_23_metaspades__1_1078

4. Hydroxymethylpyrimidine kinase (GTP)
   4-Amino-5-hydroxymethyl-2-methylpyrimidine + GTP => 4-Amino-2-methyl-5-phosphomethylpyrimidine + GDP + H+  (cytosol)
   Genes: bin_23_metaspades__1_1078

5. 5,10-methylenetetrahydrofolate reductase (FADH2), EC 1.7.99.5
   FADH2 + H+ + 5,10-Methylenetetrahydrofolate => 5-Methyltetrahydrofolate + FAD  (cytosol)

Genes: bin_23_metaspades__1_22, bin_23_metaspades__1_1078